Cardiolipin Biosynthesis CL(20:2(11Z,14Z)/22:5(4Z,7Z,10Z,13Z,16Z)/18:1(9Z)/20:3(11Z,14Z,17Z)) (SMP0253595)

Organism: Homo sapiens
Category: Metabolite Pathway / Metabolic

Description:
Cardiolipin (CL) is an important component of the inner mitochondrial membrane where it constitutes about 20% of the total lipid composition. It is essential for the optimal function of numerous enzymes that are involved in mitochondrial energy metabolism (Wikipedia). Cardiolipin biosynthesis occurs mainly in the mitochondria, but there also exists an alternative synthesis route for CDP-diacylglycerol that takes place in the endoplasmic reticulum. This second route may supplement this pathway. All membrane-localized enzymes are coloured dark green in the image. First, dihydroxyacetone phosphate (or glycerone phosphate) from glycolysis is used by the cytosolic enzyme glycerol-3-phosphate dehydrogenase [NAD(+)] to synthesize sn-glycerol 3-phosphate. Second, the mitochondrial outer membrane enzyme glycerol-3-phosphate acyltransferase esterifies an acyl-group to the sn-1 position of sn-glycerol 3-phosphate to form 1-acyl-sn-glycerol 3-phosphate (lysophosphatidic acid or LPA). Third, the enzyme 1-acyl-sn-glycerol-3-phosphate acyltransferase converts LPA into phosphatidic acid (PA or 1,2-diacyl-sn-glycerol 3-phosphate) by esterifying an acyl-group to the sn-2 position of the glycerol backbone. PA is then transferred to the inner mitochondrial membrane to continue cardiolipin synthesis. Fourth, magnesium-dependent phosphatidate cytidylyltransferase catalyzes the conversion of PA into CDP-diacylglycerol. Fifth, CDP-diacylglycerol--glycerol-3-phosphate 3-phosphatidyltransferase synthesizes phosphatidylglycerophosphate (PGP). Sixth, phosphatidylglycerophosphatase and protein-tyrosine phosphatase dephosphorylates PGP to form phosphatidylglycerol (PG). Last, cardiolipin synthase catalyzes the synthesis of cardiolipin by transferring a phosphatidyl group from a second CDP-diacylglycerol to PG. It requires a divalent metal cation cofactor.

Proteins:
Glycerol-3-phosphate dehydrogenase [NAD(+)], cytoplasmic (GPD1, P21695); 1-Acyl-sn-glycerol-3-phosphate acyltransferase epsilon (AGPAT5, Q9NUQ2); Phosphatidate cytidylyltransferase 2 (CDS2, O95674); CDP-diacylglycerol--glycerol-3-phosphate 3-phosphatidyltransferase, mitochondrial (PGS1, Q32NB8); Phosphatidylglycerophosphatase and protein-tyrosine phosphatase 1 (PTPMT1, Q8WUK0); Cardiolipin synthase (CRLS1, Q9UJA2); Glycerol-3-phosphate acyltransferase

Genes in the diagram:
GPAM

Metabolites:
Coenzyme A; Cytidine monophosphate; Cytidine triphosphate; Dihydroxyacetone phosphate; Eicosadienoyl-CoA; Glycerol 3-phosphate; Hydrogen Ion; LysoPA(20:2(11Z,14Z)/0:0); NAD; NADH; Osbondoyl-CoA; PA(20:2(11Z,14Z)/22:5(4Z,7Z,10Z,13Z,16Z)); PG(16:0/16:0); Phosphate; Pyrophosphate; Water

Reactions among these elements:
1. Dihydroxyacetone phosphate + NADH => Glycerol 3-phosphate + NAD; catalyst: Glycerol-3-phosphate dehydrogenase [NAD(+)], cytoplasmic (GPD1)
2. Eicosadienoyl-CoA + Glycerol 3-phosphate => Coenzyme A + LysoPA(20:2(11Z,14Z)/0:0); catalyst: Glycerol-3-phosphate acyltransferase (GPAM)
3. LysoPA(20:2(11Z,14Z)/0:0) + Osbondoyl-CoA => Coenzyme A + PA(20:2(11Z,14Z)/22:5(4Z,7Z,10Z,13Z,16Z)); catalyst: 1-Acyl-sn-glycerol-3-phosphate acyltransferase epsilon

References:
PMID 16678169, PMID 21173190, PMID 22409430, PMID 16460752, PMID 24549054, PMID 7772607, PMID 14702039, PMID 17974005